AGORA2 Enterococcus faecalis TX0860: Valine, leucine, and isoleucine metabolism
Organism: Enterococcus faecalis TX0860
17 reactions and 11 genes.

1. (S)-2-methylbutanoyl-CoA:enzyme N6-(dihydrolipoyl)lysine S-(2-methylbutanoyl)transferase (2MEBCOADH), EC 2.3.1.168
   2-methylbutanoyl-CoA(4-) + dihydrolipoamide <=> S-(2-Methylbutanoyl)-dihydrolipoamide + CoA  (cytosol)
   Genes: HMPREF9515_RS05140

2. 3-methylbutanoyl-CoA:enzyme N6-(dihydrolipoyl)lysine (3MEBCOADH), EC 2.3.1.168
   dihydrolipoamide + Isovaleryl-CoA <=> S-(2-Methylbutanoyl)-dihydrolipoamide + CoA  (cytosol)
   Genes: HMPREF9515_RS05140

3. LPAMMBT2, EC 1.2.4.4
   2-Methyl-1-hydroxybutyl-TPP + lipoamide <=> S-(2-Methylbutanoyl)-dihydrolipoamide + Thiamine diphosphate  (cytosol)
   Genes: HMPREF9515_RS05130 and HMPREF9515_RS05135

4. Branched-chain alpha-keto acid dehydrogenase, E1 component, beta subunit (EC 1.2.4.4) (3MOBDC2)
   3-methyl-2-oxobutanoate + H+ + Thiamine diphosphate => 2-Methyl-1-hydroxypropyl-TPP + CO2  (cytosol)
   Genes: HMPREF9515_RS05135 and HMPREF9515_RS05130

5. LPAMMPT, EC 1.2.4.4
   2-Methyl-1-hydroxypropyl-TPP + lipoamide <=> S-(2-Methylpropanoyl)-dihydrolipoamide + Thiamine diphosphate  (cytosol)
   Genes: HMPREF9515_RS05130 and HMPREF9515_RS05135

6. 2-methylpropanoyl-coa[c]:enzyme N6-(dihydrolipoyl)lysine (DHLCOALT), EC 2.3.1.168
   dihydrolipoamide + isobutyryl-CoA(4-) <=> S-(2-Methylpropanoyl)-dihydrolipoamide + CoA  (cytosol)
   Genes: HMPREF9515_RS05140

7. 3 methyl 2 oxopentanoate decarboxylase (3MOPDC2), EC 1.2.4.4
   3-methyl-2-oxopentanoate + H+ + Thiamine diphosphate => 2-Methyl-1-hydroxybutyl-TPP + CO2  (cytosol)
   Genes: HMPREF9515_RS05130 and HMPREF9515_RS05135

8. 4-methyl-2-oxopentanoate decarboxylase (4MOPDC2), EC 1.2.4.4
   4-methyl-2-oxopentanoate + H+ + Thiamine diphosphate => 3-Methyl-1-hydroxybutyl-TPP + CO2  (cytosol)
   Genes: HMPREF9515_RS05130 and HMPREF9515_RS05135

9. LPAMMBT, EC 1.2.4.4
   3-Methyl-1-hydroxybutyl-TPP + lipoamide <=> S-(3-Methylbutanoyl)-dihydrolipoamide + Thiamine diphosphate  (cytosol)
   Genes: HMPREF9515_RS05135 and HMPREF9515_RS05130

10. pyruvatethiamin diphosphate acetaldehydetransferase (ACLS_a), EC 2.2.1.6
   H+ + Pyruvate + Thiamine diphosphate => CO2 + Hydroxy ethyl Thiamin diphosphate  (cytosol)
   Genes: HMPREF9515_RS10210 or (HMPREF9515_RS10865 and HMPREF9515_RS10870) or WP_002357923.1

11. Lipoamide synthase (LPAMS), EC 1.2.4.1
   S-Acetyldihydrolipoamide + Thiamine diphosphate => Hydroxy ethyl Thiamin diphosphate + lipoamide  (cytosol)
   Genes: HMPREF9515_RS10865 and HMPREF9515_RS10870

12. acetolactate synthase (ACLS), EC 2.2.1.6
   H+ + 2 Pyruvate => (S)-2-Acetolactate + CO2  (cytosol)
   Genes: WP_002357923.1

13. (2S)-alpha-Leucine 2,3-aminomutase (ALAM)
   L-leucine <=> (3R)-beta-Leucine  (cytosol)
   Genes: WP_002404647.1 or HMPREF9515_RS13230

14. Isoleucine Transaminase (ILETA), EC 2.6.1.42
   2-Oxoglutarate + L-isoleucine <=> 3-methyl-2-oxopentanoate + L-glutamate  (cytosol)
   Genes: 749512.3.155_18.peg

15. Leucine Transaminase (LEUTA), EC 2.6.1.42, 2.6.1.6, 2.6.1.67
   2-Oxoglutarate + L-leucine <=> 4-methyl-2-oxopentanoate + L-glutamate  (cytosol)
   Genes: 749512.3.155_18.peg

16. Valine Transaminase (VALTA), EC 2.6.1.42, 2.6.1.6
   2-Oxoglutarate + L-valine <=> 3-methyl-2-oxobutanoate + L-glutamate  (cytosol)
   Genes: 749512.3.155_18.peg

17. (2R,3S)-2-methylmalyl-CoA hydro-lyase (2-methylfumaryl-CoA-forming) (MMCOAHL)
   L-erythro-3-Methylmalyl-CoA <=> H2O + H+ + Mesaconyl-CoA  (cytosol)
   Genes: WP_002357164.1

Genes: HMPREF9515_RS05140, HMPREF9515_RS05135, HMPREF9515_RS05130, WP_002357923.1, HMPREF9515_RS10210, HMPREF9515_RS10865, HMPREF9515_RS10870, WP_002404647.1, HMPREF9515_RS13230, 749512.3.155_18.peg, WP_002357164.1